Biosynthesis of nucleotide sugars - Bifidobacterium actinocoloniiforme
KEGG pathway bact01250
Organism: Bifidobacterium actinocoloniiforme (Prokaryotes > Bacteria > Actinomycetota > Bifidobacterium)
Projected from a reference pathway through KEGG orthologs, so not all of it need apply to this organism.
Class: Pathway map

## UDP-MurNAc biosynthesis, Fru-6P => UDP-MurNAc (module M00995, complete in this genome)
Step 1: D-Fructose 6-phosphate => D-Glucosamine 6-phosphate. L-Glutamine + D-Fructose 6-phosphate <=> L-Glutamate + D-Glucosamine 6-phosphate (R00768, EC 2.6.1.16). Catalysed by glutamine---fructose-6-phosphate transaminase (isomerizing): AB656_03740.
Step 2: D-Glucosamine 6-phosphate => alpha-D-Glucosamine 1-phosphate. alpha-D-Glucosamine 1-phosphate <=> D-Glucosamine 6-phosphate (R02060, EC 5.4.2.10). Catalysed by phosphoglucosamine mutase: AB656_00520.
Step 3: alpha-D-Glucosamine 1-phosphate => N-Acetyl-alpha-D-glucosamine 1-phosphate. Acetyl-CoA + alpha-D-Glucosamine 1-phosphate <=> CoA + N-Acetyl-alpha-D-glucosamine 1-phosphate (R05332, EC 2.3.1.157). Catalysed by bifunctional UDP-N-acetylglucosamine pyrophosphorylase / glucosamine-1-phosphate N-acetyltransferase: glmU (AB656_02485).
Step 4: N-Acetyl-alpha-D-glucosamine 1-phosphate => UDP-N-acetyl-alpha-D-glucosamine. UTP + N-Acetyl-alpha-D-glucosamine 1-phosphate <=> Diphosphate + UDP-N-acetyl-alpha-D-glucosamine (R00416, EC 2.7.7.23). Catalysed by bifunctional UDP-N-acetylglucosamine pyrophosphorylase / glucosamine-1-phosphate N-acetyltransferase: glmU.
Step 5: UDP-N-acetyl-alpha-D-glucosamine => UDP-N-acetyl-3-(1-carboxyvinyl)-D-glucosamine. Phosphoenolpyruvate + UDP-N-acetyl-alpha-D-glucosamine <=> UDP-N-acetyl-3-(1-carboxyvinyl)-D-glucosamine + Orthophosphate (R00660, EC 2.5.1.7). Catalysed by UDP-N-acetylglucosamine 1-carboxyvinyltransferase: AB656_07200.
Step 6: UDP-N-acetyl-3-(1-carboxyvinyl)-D-glucosamine => UDP-N-acetylmuramate. UDP-N-acetylmuramate + NAD+ <=> UDP-N-acetyl-3-(1-carboxyvinyl)-D-glucosamine + NADH + H+ (R03191, EC 1.3.1.98). Catalysed by UDP-N-acetylmuramate dehydrogenase: AB656_06860. Alternatively: UDP-N-acetylmuramate + NADP+ <=> UDP-N-acetyl-3-(1-carboxyvinyl)-D-glucosamine + NADPH + H+ (R03192, EC 1.3.1.98). Catalysed by UDP-N-acetylmuramate dehydrogenase: AB656_06860.

## UDP-Glc biosynthesis, Glc => UDP-Glc (module M00549, complete in this genome)
Step 1: alpha-D-Glucose => alpha-D-Glucose 6-phosphate. Polyphosphate + alpha-D-Glucose <=> Polyphosphate + alpha-D-Glucose 6-phosphate (R02189, EC 2.7.1.63). Catalysed by polyphosphate glucokinase: AB656_03360.
Step 2: alpha-D-Glucose 6-phosphate => D-Glucose 1-phosphate. D-Glucose 1-phosphate <=> alpha-D-Glucose 6-phosphate (R00959, EC 5.4.2.2). Catalysed by phosphoglucomutase: AB656_04605.
Step 3: D-Glucose 1-phosphate => UDP-glucose. UTP + D-Glucose 1-phosphate <=> Diphosphate + UDP-glucose (R00289, EC 2.7.7.9). Catalysed by UTP--glucose-1-phosphate uridylyltransferase: AB656_02080.

## UDP-Gal biosynthesis, Gal => UDP-Gal (module M00554, complete in this genome)
Step 1: alpha-D-Galactose => alpha-D-Galactose 1-phosphate. ATP + alpha-D-Galactose <=> ADP + alpha-D-Galactose 1-phosphate (R01092, EC 2.7.1.6). Catalysed by galactokinase: AB656_00345.
Step 2: alpha-D-Galactose 1-phosphate => UDP-alpha-D-galactose. UDP-glucose + alpha-D-Galactose 1-phosphate <=> D-Glucose 1-phosphate + UDP-alpha-D-galactose (R00955, EC 2.7.7.12). Catalysed by UDPglucose--hexose-1-phosphate uridylyltransferase: AB656_00340.

## UDP-Galf biosynthesis, UDP-Glc => UDP-Galf (module M01004, complete in this genome)
Step 1: UDP-glucose <=> UDP-alpha-D-galactose (R00291, EC 5.1.3.2). Catalysed by UDP-glucose 4-epimerase: AB656_04365.
Step 2: UDP-alpha-D-galactose <=> UDP-alpha-D-galactofuranose (R00505, EC 5.4.99.9). Catalysed by UDP-galactopyranose mutase: AB656_05075.

## GDP-Man biosynthesis, Fru-6P => GDP-Man (module M01000, partly present)
Step 1: D-Fructose 6-phosphate <=> D-Mannose 6-phosphate. D-Mannose 6-phosphate <=> D-Fructose 6-phosphate (R00772, EC 5.3.1.8). Catalysed by mannose-6-phosphate isomerase: AB656_04420.
Step 2: D-Mannose 6-phosphate => D-Mannose 1-phosphate. Reaction R01818. No gene is listed for this step.
Step 3: D-Mannose 1-phosphate => GDP-mannose. GTP + D-Mannose 1-phosphate <=> Diphosphate + GDP-mannose (R00885, EC 2.7.7.13). Catalysed by mannose-1-phosphate guanylyltransferase: AB656_07430.

## Further reactions
  dTDP-glucose => dTDP-4-oxo-6-deoxy-D-glucose. dTDP-glucose <=> dTDP-4-oxo-6-deoxy-D-glucose + H2O (R06513, EC 4.2.1.46). Catalysed by dTDP-glucose 4,6-dehydratase: AB656_04765.
  alpha-D-Glucose 6-phosphate <=> D-Fructose 6-phosphate (R13199, EC 5.3.1.9). Catalysed by glucose-6-phosphate isomerase: AB656_07440.
  UDP-L-arabinose <=> UDP-L-arabinofuranose (R09009, EC 5.4.99.9). Catalysed by UDP-galactopyranose mutase: AB656_05075.
  D-Fructose => D-Fructose 6-phosphate. ATP + D-Fructose <=> ADP + D-Fructose 6-phosphate (R00760, EC 2.7.1.4). Catalysed by fructokinase: AB656_03110.

## Modules complete in this genome
  UDP-Glc biosynthesis, Glc => UDP-Glc (M00549)
  UDP-Gal biosynthesis, Gal => UDP-Gal (M00554)
  UDP-GlcNAc biosynthesis, prokaryotes, Fru-6P => UDP-GlcNAc (M00909)
  UDP-MurNAc biosynthesis, Fru-6P => UDP-MurNAc (M00995)
  UDP-Galf biosynthesis, UDP-Glc => UDP-Galf (M01004)
